Actinomycetota (hariszaf/metabolic_toy_model): One carbon pool by folate
Organism: an organism or community that the file does not name
8 reactions and 6 genes.
The model file names no subsystems; reactions are grouped by the subsystem or pathway that their identifiers have in BiGG, VMH, KEGG or MetaCyc, so a group may be only a fragment of its pathway.

reaction | equation | compartment | EC | gene rule | PMID
5-methyltetrahydrofolate:NADP+ oxidoreductase | NADP + 5-Methyltetrahydrofolate <-> NADPH + H+ + 5-10-Methylenetetrahydrofolate | cytosol | 1.5.1.20 | ENSB:aKr71JJs_yDtGR_ | -
5,10-methylenetetrahydrofolate:NADP+ oxidoreductase | NADP + 5-10-Methylenetetrahydrofolate <-> NADPH + 5-10-Methenyltetrahydrofolate | cytosol | 1.5.1.5 | ENSB:-q9mO_pj2adO1M4 | -
5,10-Methenyltetrahydrofolate 5-hydrolase(decyclizing) | H2O + 5-10-Methenyltetrahydrofolate <-> H+ + 10-Formyltetrahydrofolate | cytosol | 3.5.4.9 | ENSB:-q9mO_pj2adO1M4 | -
rxn03005 | 2 H+ + Tetrahydrofolate + N-Formyl-GAR <-> H2O + 5-10-Methenyltetrahydrofolate + GAR | cytosol | 2.1.2.2 | ENSB:wg-m-lX6OW7FIUY | -
S-Aminomethyldihydrolipoylprotein:(6S)-tetrahydrofolate aminomethyltransferase (ammonia-forming) | H2O + 5-10-Methenyltetrahydrofolate <-> H+ + 5-Formyltetrahydrofolate | cytosol | 2.1.2.10 | ENSB:p0skL2ozQ-TVcsh | -
5-Formyltetrahydrofolate cyclo-ligase (ADP-forming) | ATP + 5-Formyltetrahydrofolate -> ADP + Phosphate + 5-10-Methenyltetrahydrofolate | cytosol | 6.3.3.2 | ENSB:bSClvcFONAteYBE | -
5,6,7,8-Tetrahydrofolate:NADP+ oxidoreductase | NADP + Tetrahydrofolate <-> NADPH + H+ + Dihydrofolate | cytosol | 1.5.1.3 | ENSB:ui1gJjY_8myHA2a | -
Dihydrofolate:NADP+ oxidoreductase | NADP + Dihydrofolate <-> NADPH + H+ + Folate | cytosol | 1.5.1.3 | ENSB:ui1gJjY_8myHA2a | -

Genes: ENSB:aKr71JJs_yDtGR_, ENSB:-q9mO_pj2adO1M4, ENSB:bSClvcFONAteYBE, ENSB:wg-m-lX6OW7FIUY, ENSB:p0skL2ozQ-TVcsh, ENSB:ui1gJjY_8myHA2a